One subsystem of Mus musculus (SchroederLabWSU/ecMMU1868-TPS), a genome-scale metabolic model of Mus musculus: 1583 reactions and 54 genes (part 3 of 8).

401. HMR 2644
   L-Carnitine [cytoplasm] + Heptadecanoylcarnitine [mitochondrion] → L-Carnitine [mitochondrion] + Heptadecanoylcarnitine [cytoplasm]
   Genes: Slc22a28

402. HMR 2644 (reversible)
   L-Carnitine [mitochondrion] + Heptadecanoylcarnitine [cytoplasm] → L-Carnitine [cytoplasm] + Heptadecanoylcarnitine [mitochondrion]
   Genes: Slc22a27

403. HMR 2644
   L-Carnitine [cytoplasm] + Heptadecanoylcarnitine [mitochondrion] → L-Carnitine [mitochondrion] + Heptadecanoylcarnitine [cytoplasm]
   Genes: Slc22a27

404. HMR 2644 (reversible)
   L-Carnitine [mitochondrion] + Heptadecanoylcarnitine [cytoplasm] → L-Carnitine [cytoplasm] + Heptadecanoylcarnitine [mitochondrion]
   Genes: Slc22a29

405. HMR 2644
   L-Carnitine [cytoplasm] + Heptadecanoylcarnitine [mitochondrion] → L-Carnitine [mitochondrion] + Heptadecanoylcarnitine [cytoplasm]
   Genes: Slc22a29

406. HMR 2644 (reversible)
   L-Carnitine [mitochondrion] + Heptadecanoylcarnitine [cytoplasm] → L-Carnitine [cytoplasm] + Heptadecanoylcarnitine [mitochondrion]
   Genes: Slc22a1

407. HMR 2644
   L-Carnitine [cytoplasm] + Heptadecanoylcarnitine [mitochondrion] → L-Carnitine [mitochondrion] + Heptadecanoylcarnitine [cytoplasm]
   Genes: Slc22a1

408. HMR 2644 (reversible)
   L-Carnitine [mitochondrion] + Heptadecanoylcarnitine [cytoplasm] → L-Carnitine [cytoplasm] + Heptadecanoylcarnitine [mitochondrion]
   Genes: Slc25a20

409. HMR 2644
   L-Carnitine [cytoplasm] + Heptadecanoylcarnitine [mitochondrion] → L-Carnitine [mitochondrion] + Heptadecanoylcarnitine [cytoplasm]
   Genes: Slc25a20

410. HMR 2644 (reversible)
   L-Carnitine [mitochondrion] + Heptadecanoylcarnitine [cytoplasm] → L-Carnitine [cytoplasm] + Heptadecanoylcarnitine [mitochondrion]
   Genes: Slc25a29

411. HMR 2644
   L-Carnitine [cytoplasm] + Heptadecanoylcarnitine [mitochondrion] → L-Carnitine [mitochondrion] + Heptadecanoylcarnitine [cytoplasm]
   Genes: Slc25a29

412. HMR 2649 (reversible)
   Heptadecenoylcarnitine(7) [cytoplasm] + L-Carnitine [mitochondrion] → Heptadecenoylcarnitine(7) [mitochondrion] + L-Carnitine [cytoplasm]
   Genes: Slc22a19

413. HMR 2649
   Heptadecenoylcarnitine(7) [mitochondrion] + L-Carnitine [cytoplasm] → Heptadecenoylcarnitine(7) [cytoplasm] + L-Carnitine [mitochondrion]
   Genes: Slc22a19

414. HMR 2649 (reversible)
   Heptadecenoylcarnitine(7) [cytoplasm] + L-Carnitine [mitochondrion] → Heptadecenoylcarnitine(7) [mitochondrion] + L-Carnitine [cytoplasm]
   Genes: Slc22a4

415. HMR 2649
   Heptadecenoylcarnitine(7) [mitochondrion] + L-Carnitine [cytoplasm] → Heptadecenoylcarnitine(7) [cytoplasm] + L-Carnitine [mitochondrion]
   Genes: Slc22a4

416. HMR 2649 (reversible)
   Heptadecenoylcarnitine(7) [cytoplasm] + L-Carnitine [mitochondrion] → Heptadecenoylcarnitine(7) [mitochondrion] + L-Carnitine [cytoplasm]
   Genes: Slc22a30

417. HMR 2649
   Heptadecenoylcarnitine(7) [mitochondrion] + L-Carnitine [cytoplasm] → Heptadecenoylcarnitine(7) [cytoplasm] + L-Carnitine [mitochondrion]
   Genes: Slc22a30

418. HMR 2649 (reversible)
   Heptadecenoylcarnitine(7) [cytoplasm] + L-Carnitine [mitochondrion] → Heptadecenoylcarnitine(7) [mitochondrion] + L-Carnitine [cytoplasm]
   Genes: Slc22a26

419. HMR 2649
   Heptadecenoylcarnitine(7) [mitochondrion] + L-Carnitine [cytoplasm] → Heptadecenoylcarnitine(7) [cytoplasm] + L-Carnitine [mitochondrion]
   Genes: Slc22a26

420. HMR 2649 (reversible)
   Heptadecenoylcarnitine(7) [cytoplasm] + L-Carnitine [mitochondrion] → Heptadecenoylcarnitine(7) [mitochondrion] + L-Carnitine [cytoplasm]
   Genes: Slc22a28

421. HMR 2649
   Heptadecenoylcarnitine(7) [mitochondrion] + L-Carnitine [cytoplasm] → Heptadecenoylcarnitine(7) [cytoplasm] + L-Carnitine [mitochondrion]
   Genes: Slc22a28

422. HMR 2649 (reversible)
   Heptadecenoylcarnitine(7) [cytoplasm] + L-Carnitine [mitochondrion] → Heptadecenoylcarnitine(7) [mitochondrion] + L-Carnitine [cytoplasm]
   Genes: Slc22a27

423. HMR 2649
   Heptadecenoylcarnitine(7) [mitochondrion] + L-Carnitine [cytoplasm] → Heptadecenoylcarnitine(7) [cytoplasm] + L-Carnitine [mitochondrion]
   Genes: Slc22a27

424. HMR 2649 (reversible)
   Heptadecenoylcarnitine(7) [cytoplasm] + L-Carnitine [mitochondrion] → Heptadecenoylcarnitine(7) [mitochondrion] + L-Carnitine [cytoplasm]
   Genes: Slc22a29

425. HMR 2649
   Heptadecenoylcarnitine(7) [mitochondrion] + L-Carnitine [cytoplasm] → Heptadecenoylcarnitine(7) [cytoplasm] + L-Carnitine [mitochondrion]
   Genes: Slc22a29

426. HMR 2649 (reversible)
   Heptadecenoylcarnitine(7) [cytoplasm] + L-Carnitine [mitochondrion] → Heptadecenoylcarnitine(7) [mitochondrion] + L-Carnitine [cytoplasm]
   Genes: Slc22a1

427. HMR 2649
   Heptadecenoylcarnitine(7) [mitochondrion] + L-Carnitine [cytoplasm] → Heptadecenoylcarnitine(7) [cytoplasm] + L-Carnitine [mitochondrion]
   Genes: Slc22a1

428. HMR 2649 (reversible)
   Heptadecenoylcarnitine(7) [cytoplasm] + L-Carnitine [mitochondrion] → Heptadecenoylcarnitine(7) [mitochondrion] + L-Carnitine [cytoplasm]
   Genes: Slc25a20

429. HMR 2649
   Heptadecenoylcarnitine(7) [mitochondrion] + L-Carnitine [cytoplasm] → Heptadecenoylcarnitine(7) [cytoplasm] + L-Carnitine [mitochondrion]
   Genes: Slc25a20

430. HMR 2649 (reversible)
   Heptadecenoylcarnitine(7) [cytoplasm] + L-Carnitine [mitochondrion] → Heptadecenoylcarnitine(7) [mitochondrion] + L-Carnitine [cytoplasm]
   Genes: Slc25a29

431. HMR 2649
   Heptadecenoylcarnitine(7) [mitochondrion] + L-Carnitine [cytoplasm] → Heptadecenoylcarnitine(7) [cytoplasm] + L-Carnitine [mitochondrion]
   Genes: Slc25a29

432. Carnitine O-Acetyltransferase
   10Z-Heptadecenoyl Coenzyme A + L-Carnitine → Heptadecenoylcarnitine(7) + Coenzyme A  (mitochondrion)
   Genes: Crat

433. Carnitine O-Acetyltransferase (reversible)
   Heptadecenoylcarnitine(7) + Coenzyme A → 10Z-Heptadecenoyl Coenzyme A + L-Carnitine  (mitochondrion)
   Genes: Crat

434. Carnitine O-Acetyltransferase
   10Z-Heptadecenoyl Coenzyme A + L-Carnitine → Heptadecenoylcarnitine(7) + Coenzyme A  (mitochondrion)
   Genes: Cpt2

435. Carnitine O-Acetyltransferase (reversible)
   Heptadecenoylcarnitine(7) + Coenzyme A → 10Z-Heptadecenoyl Coenzyme A + L-Carnitine  (mitochondrion)
   Genes: Cpt2

436. HMR 2652 (reversible)
   Heptadecenoylcarnitine(8) [cytoplasm] + L-Carnitine [mitochondrion] → Heptadecenoylcarnitine(8) [mitochondrion] + L-Carnitine [cytoplasm]
   Genes: Slc22a19

437. HMR 2652
   Heptadecenoylcarnitine(8) [mitochondrion] + L-Carnitine [cytoplasm] → Heptadecenoylcarnitine(8) [cytoplasm] + L-Carnitine [mitochondrion]
   Genes: Slc22a19

438. HMR 2652 (reversible)
   Heptadecenoylcarnitine(8) [cytoplasm] + L-Carnitine [mitochondrion] → Heptadecenoylcarnitine(8) [mitochondrion] + L-Carnitine [cytoplasm]
   Genes: Slc22a4

439. HMR 2652
   Heptadecenoylcarnitine(8) [mitochondrion] + L-Carnitine [cytoplasm] → Heptadecenoylcarnitine(8) [cytoplasm] + L-Carnitine [mitochondrion]
   Genes: Slc22a4

440. HMR 2652 (reversible)
   Heptadecenoylcarnitine(8) [cytoplasm] + L-Carnitine [mitochondrion] → Heptadecenoylcarnitine(8) [mitochondrion] + L-Carnitine [cytoplasm]
   Genes: Slc22a30

441. HMR 2652
   Heptadecenoylcarnitine(8) [mitochondrion] + L-Carnitine [cytoplasm] → Heptadecenoylcarnitine(8) [cytoplasm] + L-Carnitine [mitochondrion]
   Genes: Slc22a30

442. HMR 2652 (reversible)
   Heptadecenoylcarnitine(8) [cytoplasm] + L-Carnitine [mitochondrion] → Heptadecenoylcarnitine(8) [mitochondrion] + L-Carnitine [cytoplasm]
   Genes: Slc22a26

443. HMR 2652
   Heptadecenoylcarnitine(8) [mitochondrion] + L-Carnitine [cytoplasm] → Heptadecenoylcarnitine(8) [cytoplasm] + L-Carnitine [mitochondrion]
   Genes: Slc22a26

444. HMR 2652 (reversible)
   Heptadecenoylcarnitine(8) [cytoplasm] + L-Carnitine [mitochondrion] → Heptadecenoylcarnitine(8) [mitochondrion] + L-Carnitine [cytoplasm]
   Genes: Slc22a28

445. HMR 2652
   Heptadecenoylcarnitine(8) [mitochondrion] + L-Carnitine [cytoplasm] → Heptadecenoylcarnitine(8) [cytoplasm] + L-Carnitine [mitochondrion]
   Genes: Slc22a28

446. HMR 2652 (reversible)
   Heptadecenoylcarnitine(8) [cytoplasm] + L-Carnitine [mitochondrion] → Heptadecenoylcarnitine(8) [mitochondrion] + L-Carnitine [cytoplasm]
   Genes: Slc22a27

447. HMR 2652
   Heptadecenoylcarnitine(8) [mitochondrion] + L-Carnitine [cytoplasm] → Heptadecenoylcarnitine(8) [cytoplasm] + L-Carnitine [mitochondrion]
   Genes: Slc22a27

448. HMR 2652 (reversible)
   Heptadecenoylcarnitine(8) [cytoplasm] + L-Carnitine [mitochondrion] → Heptadecenoylcarnitine(8) [mitochondrion] + L-Carnitine [cytoplasm]
   Genes: Slc22a29

449. HMR 2652
   Heptadecenoylcarnitine(8) [mitochondrion] + L-Carnitine [cytoplasm] → Heptadecenoylcarnitine(8) [cytoplasm] + L-Carnitine [mitochondrion]
   Genes: Slc22a29

450. HMR 2652 (reversible)
   Heptadecenoylcarnitine(8) [cytoplasm] + L-Carnitine [mitochondrion] → Heptadecenoylcarnitine(8) [mitochondrion] + L-Carnitine [cytoplasm]
   Genes: Slc22a1

451. HMR 2652
   Heptadecenoylcarnitine(8) [mitochondrion] + L-Carnitine [cytoplasm] → Heptadecenoylcarnitine(8) [cytoplasm] + L-Carnitine [mitochondrion]
   Genes: Slc22a1

452. HMR 2652 (reversible)
   Heptadecenoylcarnitine(8) [cytoplasm] + L-Carnitine [mitochondrion] → Heptadecenoylcarnitine(8) [mitochondrion] + L-Carnitine [cytoplasm]
   Genes: Slc25a20

453. HMR 2652
   Heptadecenoylcarnitine(8) [mitochondrion] + L-Carnitine [cytoplasm] → Heptadecenoylcarnitine(8) [cytoplasm] + L-Carnitine [mitochondrion]
   Genes: Slc25a20

454. HMR 2652 (reversible)
   Heptadecenoylcarnitine(8) [cytoplasm] + L-Carnitine [mitochondrion] → Heptadecenoylcarnitine(8) [mitochondrion] + L-Carnitine [cytoplasm]
   Genes: Slc25a29

455. HMR 2652
   Heptadecenoylcarnitine(8) [mitochondrion] + L-Carnitine [cytoplasm] → Heptadecenoylcarnitine(8) [cytoplasm] + L-Carnitine [mitochondrion]
   Genes: Slc25a29

456. Carnitine O-Acetyltransferase
   9Z-Heptadecenoyl Coenzyme A + L-Carnitine → Heptadecenoylcarnitine(8) + Coenzyme A  (mitochondrion)
   Genes: Crat

457. Carnitine O-Acetyltransferase (reversible)
   Heptadecenoylcarnitine(8) + Coenzyme A → 9Z-Heptadecenoyl Coenzyme A + L-Carnitine  (mitochondrion)
   Genes: Crat

458. Carnitine O-Acetyltransferase
   9Z-Heptadecenoyl Coenzyme A + L-Carnitine → Heptadecenoylcarnitine(8) + Coenzyme A  (mitochondrion)
   Genes: Cpt2

459. Carnitine O-Acetyltransferase (reversible)
   Heptadecenoylcarnitine(8) + Coenzyme A → 9Z-Heptadecenoyl Coenzyme A + L-Carnitine  (mitochondrion)
   Genes: Cpt2

460. Carnitine O-Acetyltransferase
   13Z-Octadecenoyl Coenzyme A + L-Carnitine → Coenzyme A + L-Oleoylcarnitine  (mitochondrion)
   Genes: Crat

461. Carnitine O-Acetyltransferase (reversible)
   Coenzyme A + L-Oleoylcarnitine → 13Z-Octadecenoyl Coenzyme A + L-Carnitine  (mitochondrion)
   Genes: Crat

462. Carnitine O-Acetyltransferase
   13Z-Octadecenoyl Coenzyme A + L-Carnitine → Coenzyme A + L-Oleoylcarnitine  (mitochondrion)
   Genes: Cpt2

463. Carnitine O-Acetyltransferase (reversible)
   Coenzyme A + L-Oleoylcarnitine → 13Z-Octadecenoyl Coenzyme A + L-Carnitine  (mitochondrion)
   Genes: Cpt2

464. HMR 2661 (reversible)
   L-Carnitine [mitochondrion] + Octadecenoylcarnitine(7) [cytoplasm] → L-Carnitine [cytoplasm] + Octadecenoylcarnitine(7) [mitochondrion]
   Genes: Slc22a19

465. HMR 2661
   L-Carnitine [cytoplasm] + Octadecenoylcarnitine(7) [mitochondrion] → L-Carnitine [mitochondrion] + Octadecenoylcarnitine(7) [cytoplasm]
   Genes: Slc22a19

466. HMR 2661 (reversible)
   L-Carnitine [mitochondrion] + Octadecenoylcarnitine(7) [cytoplasm] → L-Carnitine [cytoplasm] + Octadecenoylcarnitine(7) [mitochondrion]
   Genes: Slc22a4

467. HMR 2661
   L-Carnitine [cytoplasm] + Octadecenoylcarnitine(7) [mitochondrion] → L-Carnitine [mitochondrion] + Octadecenoylcarnitine(7) [cytoplasm]
   Genes: Slc22a4

468. HMR 2661 (reversible)
   L-Carnitine [mitochondrion] + Octadecenoylcarnitine(7) [cytoplasm] → L-Carnitine [cytoplasm] + Octadecenoylcarnitine(7) [mitochondrion]
   Genes: Slc22a30

469. HMR 2661
   L-Carnitine [cytoplasm] + Octadecenoylcarnitine(7) [mitochondrion] → L-Carnitine [mitochondrion] + Octadecenoylcarnitine(7) [cytoplasm]
   Genes: Slc22a30

470. HMR 2661 (reversible)
   L-Carnitine [mitochondrion] + Octadecenoylcarnitine(7) [cytoplasm] → L-Carnitine [cytoplasm] + Octadecenoylcarnitine(7) [mitochondrion]
   Genes: Slc22a26

471. HMR 2661
   L-Carnitine [cytoplasm] + Octadecenoylcarnitine(7) [mitochondrion] → L-Carnitine [mitochondrion] + Octadecenoylcarnitine(7) [cytoplasm]
   Genes: Slc22a26

472. HMR 2661 (reversible)
   L-Carnitine [mitochondrion] + Octadecenoylcarnitine(7) [cytoplasm] → L-Carnitine [cytoplasm] + Octadecenoylcarnitine(7) [mitochondrion]
   Genes: Slc22a28

473. HMR 2661
   L-Carnitine [cytoplasm] + Octadecenoylcarnitine(7) [mitochondrion] → L-Carnitine [mitochondrion] + Octadecenoylcarnitine(7) [cytoplasm]
   Genes: Slc22a28

474. HMR 2661 (reversible)
   L-Carnitine [mitochondrion] + Octadecenoylcarnitine(7) [cytoplasm] → L-Carnitine [cytoplasm] + Octadecenoylcarnitine(7) [mitochondrion]
   Genes: Slc22a27

475. HMR 2661
   L-Carnitine [cytoplasm] + Octadecenoylcarnitine(7) [mitochondrion] → L-Carnitine [mitochondrion] + Octadecenoylcarnitine(7) [cytoplasm]
   Genes: Slc22a27

476. HMR 2661 (reversible)
   L-Carnitine [mitochondrion] + Octadecenoylcarnitine(7) [cytoplasm] → L-Carnitine [cytoplasm] + Octadecenoylcarnitine(7) [mitochondrion]
   Genes: Slc22a29

477. HMR 2661
   L-Carnitine [cytoplasm] + Octadecenoylcarnitine(7) [mitochondrion] → L-Carnitine [mitochondrion] + Octadecenoylcarnitine(7) [cytoplasm]
   Genes: Slc22a29

478. HMR 2661 (reversible)
   L-Carnitine [mitochondrion] + Octadecenoylcarnitine(7) [cytoplasm] → L-Carnitine [cytoplasm] + Octadecenoylcarnitine(7) [mitochondrion]
   Genes: Slc22a1

479. HMR 2661
   L-Carnitine [cytoplasm] + Octadecenoylcarnitine(7) [mitochondrion] → L-Carnitine [mitochondrion] + Octadecenoylcarnitine(7) [cytoplasm]
   Genes: Slc22a1

480. HMR 2661 (reversible)
   L-Carnitine [mitochondrion] + Octadecenoylcarnitine(7) [cytoplasm] → L-Carnitine [cytoplasm] + Octadecenoylcarnitine(7) [mitochondrion]
   Genes: Slc25a20

481. HMR 2661
   L-Carnitine [cytoplasm] + Octadecenoylcarnitine(7) [mitochondrion] → L-Carnitine [mitochondrion] + Octadecenoylcarnitine(7) [cytoplasm]
   Genes: Slc25a20

482. HMR 2661 (reversible)
   L-Carnitine [mitochondrion] + Octadecenoylcarnitine(7) [cytoplasm] → L-Carnitine [cytoplasm] + Octadecenoylcarnitine(7) [mitochondrion]
   Genes: Slc25a29

483. HMR 2661
   L-Carnitine [cytoplasm] + Octadecenoylcarnitine(7) [mitochondrion] → L-Carnitine [mitochondrion] + Octadecenoylcarnitine(7) [cytoplasm]
   Genes: Slc25a29

484. HMR 2667
   L-Carnitine [mitochondrion] + Elaidic carnitine [cytoplasm] → L-Carnitine [cytoplasm] + Elaidic carnitine [mitochondrion]
   Genes: Slc22a19

485. HMR 2667 (reversible)
   L-Carnitine [cytoplasm] + Elaidic carnitine [mitochondrion] → L-Carnitine [mitochondrion] + Elaidic carnitine [cytoplasm]
   Genes: Slc22a19

486. HMR 2667
   L-Carnitine [mitochondrion] + Elaidic carnitine [cytoplasm] → L-Carnitine [cytoplasm] + Elaidic carnitine [mitochondrion]
   Genes: Slc22a4

487. HMR 2667 (reversible)
   L-Carnitine [cytoplasm] + Elaidic carnitine [mitochondrion] → L-Carnitine [mitochondrion] + Elaidic carnitine [cytoplasm]
   Genes: Slc22a4

488. HMR 2667
   L-Carnitine [mitochondrion] + Elaidic carnitine [cytoplasm] → L-Carnitine [cytoplasm] + Elaidic carnitine [mitochondrion]
   Genes: Slc22a30

489. HMR 2667 (reversible)
   L-Carnitine [cytoplasm] + Elaidic carnitine [mitochondrion] → L-Carnitine [mitochondrion] + Elaidic carnitine [cytoplasm]
   Genes: Slc22a30

490. HMR 2667
   L-Carnitine [mitochondrion] + Elaidic carnitine [cytoplasm] → L-Carnitine [cytoplasm] + Elaidic carnitine [mitochondrion]
   Genes: Slc22a26

491. HMR 2667 (reversible)
   L-Carnitine [cytoplasm] + Elaidic carnitine [mitochondrion] → L-Carnitine [mitochondrion] + Elaidic carnitine [cytoplasm]
   Genes: Slc22a26

492. HMR 2667
   L-Carnitine [mitochondrion] + Elaidic carnitine [cytoplasm] → L-Carnitine [cytoplasm] + Elaidic carnitine [mitochondrion]
   Genes: Slc22a28

493. HMR 2667 (reversible)
   L-Carnitine [cytoplasm] + Elaidic carnitine [mitochondrion] → L-Carnitine [mitochondrion] + Elaidic carnitine [cytoplasm]
   Genes: Slc22a28

494. HMR 2667
   L-Carnitine [mitochondrion] + Elaidic carnitine [cytoplasm] → L-Carnitine [cytoplasm] + Elaidic carnitine [mitochondrion]
   Genes: Slc22a27

495. HMR 2667 (reversible)
   L-Carnitine [cytoplasm] + Elaidic carnitine [mitochondrion] → L-Carnitine [mitochondrion] + Elaidic carnitine [cytoplasm]
   Genes: Slc22a27

496. HMR 2667
   L-Carnitine [mitochondrion] + Elaidic carnitine [cytoplasm] → L-Carnitine [cytoplasm] + Elaidic carnitine [mitochondrion]
   Genes: Slc22a29

497. HMR 2667 (reversible)
   L-Carnitine [cytoplasm] + Elaidic carnitine [mitochondrion] → L-Carnitine [mitochondrion] + Elaidic carnitine [cytoplasm]
   Genes: Slc22a29

498. HMR 2667
   L-Carnitine [mitochondrion] + Elaidic carnitine [cytoplasm] → L-Carnitine [cytoplasm] + Elaidic carnitine [mitochondrion]
   Genes: Slc22a1

499. HMR 2667 (reversible)
   L-Carnitine [cytoplasm] + Elaidic carnitine [mitochondrion] → L-Carnitine [mitochondrion] + Elaidic carnitine [cytoplasm]
   Genes: Slc22a1

500. HMR 2667
   L-Carnitine [mitochondrion] + Elaidic carnitine [cytoplasm] → L-Carnitine [cytoplasm] + Elaidic carnitine [mitochondrion]
   Genes: Slc25a20

501. HMR 2667 (reversible)
   L-Carnitine [cytoplasm] + Elaidic carnitine [mitochondrion] → L-Carnitine [mitochondrion] + Elaidic carnitine [cytoplasm]
   Genes: Slc25a20

502. HMR 2667
   L-Carnitine [mitochondrion] + Elaidic carnitine [cytoplasm] → L-Carnitine [cytoplasm] + Elaidic carnitine [mitochondrion]
   Genes: Slc25a29

503. HMR 2667 (reversible)
   L-Carnitine [cytoplasm] + Elaidic carnitine [mitochondrion] → L-Carnitine [mitochondrion] + Elaidic carnitine [cytoplasm]
   Genes: Slc25a29

504. Carnitine O-Acetyltransferase
   9E-Octadecenoic Acid + L-Carnitine → Coenzyme A + Elaidic carnitine  (mitochondrion)
   Genes: Crat

505. Carnitine O-Acetyltransferase (reversible)
   Coenzyme A + Elaidic carnitine → 9E-Octadecenoic Acid + L-Carnitine  (mitochondrion)
   Genes: Crat

506. Carnitine O-Acetyltransferase
   9E-Octadecenoic Acid + L-Carnitine → Coenzyme A + Elaidic carnitine  (mitochondrion)
   Genes: Cpt2

507. Carnitine O-Acetyltransferase (reversible)
   Coenzyme A + Elaidic carnitine → 9E-Octadecenoic Acid + L-Carnitine  (mitochondrion)
   Genes: Cpt2

508. HMR 2670 (reversible)
   Octadecenoylcarnitine(11) [cytoplasm] + L-Carnitine [mitochondrion] → Octadecenoylcarnitine(11) [mitochondrion] + L-Carnitine [cytoplasm]
   Genes: Slc22a19

509. HMR 2670
   Octadecenoylcarnitine(11) [mitochondrion] + L-Carnitine [cytoplasm] → Octadecenoylcarnitine(11) [cytoplasm] + L-Carnitine [mitochondrion]
   Genes: Slc22a19

510. HMR 2670 (reversible)
   Octadecenoylcarnitine(11) [cytoplasm] + L-Carnitine [mitochondrion] → Octadecenoylcarnitine(11) [mitochondrion] + L-Carnitine [cytoplasm]
   Genes: Slc22a4

511. HMR 2670
   Octadecenoylcarnitine(11) [mitochondrion] + L-Carnitine [cytoplasm] → Octadecenoylcarnitine(11) [cytoplasm] + L-Carnitine [mitochondrion]
   Genes: Slc22a4

512. HMR 2670 (reversible)
   Octadecenoylcarnitine(11) [cytoplasm] + L-Carnitine [mitochondrion] → Octadecenoylcarnitine(11) [mitochondrion] + L-Carnitine [cytoplasm]
   Genes: Slc22a30

513. HMR 2670
   Octadecenoylcarnitine(11) [mitochondrion] + L-Carnitine [cytoplasm] → Octadecenoylcarnitine(11) [cytoplasm] + L-Carnitine [mitochondrion]
   Genes: Slc22a30

514. HMR 2670 (reversible)
   Octadecenoylcarnitine(11) [cytoplasm] + L-Carnitine [mitochondrion] → Octadecenoylcarnitine(11) [mitochondrion] + L-Carnitine [cytoplasm]
   Genes: Slc22a26

515. HMR 2670
   Octadecenoylcarnitine(11) [mitochondrion] + L-Carnitine [cytoplasm] → Octadecenoylcarnitine(11) [cytoplasm] + L-Carnitine [mitochondrion]
   Genes: Slc22a26

516. HMR 2670 (reversible)
   Octadecenoylcarnitine(11) [cytoplasm] + L-Carnitine [mitochondrion] → Octadecenoylcarnitine(11) [mitochondrion] + L-Carnitine [cytoplasm]
   Genes: Slc22a28

517. HMR 2670
   Octadecenoylcarnitine(11) [mitochondrion] + L-Carnitine [cytoplasm] → Octadecenoylcarnitine(11) [cytoplasm] + L-Carnitine [mitochondrion]
   Genes: Slc22a28

518. HMR 2670 (reversible)
   Octadecenoylcarnitine(11) [cytoplasm] + L-Carnitine [mitochondrion] → Octadecenoylcarnitine(11) [mitochondrion] + L-Carnitine [cytoplasm]
   Genes: Slc22a27

519. HMR 2670
   Octadecenoylcarnitine(11) [mitochondrion] + L-Carnitine [cytoplasm] → Octadecenoylcarnitine(11) [cytoplasm] + L-Carnitine [mitochondrion]
   Genes: Slc22a27

520. HMR 2670 (reversible)
   Octadecenoylcarnitine(11) [cytoplasm] + L-Carnitine [mitochondrion] → Octadecenoylcarnitine(11) [mitochondrion] + L-Carnitine [cytoplasm]
   Genes: Slc22a29

521. HMR 2670
   Octadecenoylcarnitine(11) [mitochondrion] + L-Carnitine [cytoplasm] → Octadecenoylcarnitine(11) [cytoplasm] + L-Carnitine [mitochondrion]
   Genes: Slc22a29

522. HMR 2670 (reversible)
   Octadecenoylcarnitine(11) [cytoplasm] + L-Carnitine [mitochondrion] → Octadecenoylcarnitine(11) [mitochondrion] + L-Carnitine [cytoplasm]
   Genes: Slc22a1

523. HMR 2670
   Octadecenoylcarnitine(11) [mitochondrion] + L-Carnitine [cytoplasm] → Octadecenoylcarnitine(11) [cytoplasm] + L-Carnitine [mitochondrion]
   Genes: Slc22a1

524. HMR 2670 (reversible)
   Octadecenoylcarnitine(11) [cytoplasm] + L-Carnitine [mitochondrion] → Octadecenoylcarnitine(11) [mitochondrion] + L-Carnitine [cytoplasm]
   Genes: Slc25a20

525. HMR 2670
   Octadecenoylcarnitine(11) [mitochondrion] + L-Carnitine [cytoplasm] → Octadecenoylcarnitine(11) [cytoplasm] + L-Carnitine [mitochondrion]
   Genes: Slc25a20

526. HMR 2670 (reversible)
   Octadecenoylcarnitine(11) [cytoplasm] + L-Carnitine [mitochondrion] → Octadecenoylcarnitine(11) [mitochondrion] + L-Carnitine [cytoplasm]
   Genes: Slc25a29

527. HMR 2670
   Octadecenoylcarnitine(11) [mitochondrion] + L-Carnitine [cytoplasm] → Octadecenoylcarnitine(11) [cytoplasm] + L-Carnitine [mitochondrion]
   Genes: Slc25a29

528. Carnitine O-Acetyltransferase
   7Z-Octadecenoyl Coenzyme A + L-Carnitine → Octadecenoylcarnitine(11) + Coenzyme A  (mitochondrion)
   Genes: Crat

529. Carnitine O-Acetyltransferase (reversible)
   Octadecenoylcarnitine(11) + Coenzyme A → 7Z-Octadecenoyl Coenzyme A + L-Carnitine  (mitochondrion)
   Genes: Crat

530. Carnitine O-Acetyltransferase
   7Z-Octadecenoyl Coenzyme A + L-Carnitine → Octadecenoylcarnitine(11) + Coenzyme A  (mitochondrion)
   Genes: Cpt2

531. Carnitine O-Acetyltransferase (reversible)
   Octadecenoylcarnitine(11) + Coenzyme A → 7Z-Octadecenoyl Coenzyme A + L-Carnitine  (mitochondrion)
   Genes: Cpt2

532. HMR 2673
   L-Carnitine [mitochondrion] + 6Z,9Z-Octadecadienoylcarnitine [cytoplasm] → L-Carnitine [cytoplasm] + 6Z,9Z-Octadecadienoylcarnitine [mitochondrion]
   Genes: Slc22a19

533. HMR 2673 (reversible)
   L-Carnitine [cytoplasm] + 6Z,9Z-Octadecadienoylcarnitine [mitochondrion] → L-Carnitine [mitochondrion] + 6Z,9Z-Octadecadienoylcarnitine [cytoplasm]
   Genes: Slc22a19

534. HMR 2673
   L-Carnitine [mitochondrion] + 6Z,9Z-Octadecadienoylcarnitine [cytoplasm] → L-Carnitine [cytoplasm] + 6Z,9Z-Octadecadienoylcarnitine [mitochondrion]
   Genes: Slc22a4

535. HMR 2673 (reversible)
   L-Carnitine [cytoplasm] + 6Z,9Z-Octadecadienoylcarnitine [mitochondrion] → L-Carnitine [mitochondrion] + 6Z,9Z-Octadecadienoylcarnitine [cytoplasm]
   Genes: Slc22a4

536. HMR 2673
   L-Carnitine [mitochondrion] + 6Z,9Z-Octadecadienoylcarnitine [cytoplasm] → L-Carnitine [cytoplasm] + 6Z,9Z-Octadecadienoylcarnitine [mitochondrion]
   Genes: Slc22a30

537. HMR 2673 (reversible)
   L-Carnitine [cytoplasm] + 6Z,9Z-Octadecadienoylcarnitine [mitochondrion] → L-Carnitine [mitochondrion] + 6Z,9Z-Octadecadienoylcarnitine [cytoplasm]
   Genes: Slc22a30

538. HMR 2673
   L-Carnitine [mitochondrion] + 6Z,9Z-Octadecadienoylcarnitine [cytoplasm] → L-Carnitine [cytoplasm] + 6Z,9Z-Octadecadienoylcarnitine [mitochondrion]
   Genes: Slc22a26

539. HMR 2673 (reversible)
   L-Carnitine [cytoplasm] + 6Z,9Z-Octadecadienoylcarnitine [mitochondrion] → L-Carnitine [mitochondrion] + 6Z,9Z-Octadecadienoylcarnitine [cytoplasm]
   Genes: Slc22a26

540. HMR 2673
   L-Carnitine [mitochondrion] + 6Z,9Z-Octadecadienoylcarnitine [cytoplasm] → L-Carnitine [cytoplasm] + 6Z,9Z-Octadecadienoylcarnitine [mitochondrion]
   Genes: Slc22a28

541. HMR 2673 (reversible)
   L-Carnitine [cytoplasm] + 6Z,9Z-Octadecadienoylcarnitine [mitochondrion] → L-Carnitine [mitochondrion] + 6Z,9Z-Octadecadienoylcarnitine [cytoplasm]
   Genes: Slc22a28

542. HMR 2673
   L-Carnitine [mitochondrion] + 6Z,9Z-Octadecadienoylcarnitine [cytoplasm] → L-Carnitine [cytoplasm] + 6Z,9Z-Octadecadienoylcarnitine [mitochondrion]
   Genes: Slc22a27

543. HMR 2673 (reversible)
   L-Carnitine [cytoplasm] + 6Z,9Z-Octadecadienoylcarnitine [mitochondrion] → L-Carnitine [mitochondrion] + 6Z,9Z-Octadecadienoylcarnitine [cytoplasm]
   Genes: Slc22a27

544. HMR 2673
   L-Carnitine [mitochondrion] + 6Z,9Z-Octadecadienoylcarnitine [cytoplasm] → L-Carnitine [cytoplasm] + 6Z,9Z-Octadecadienoylcarnitine [mitochondrion]
   Genes: Slc22a29

545. HMR 2673 (reversible)
   L-Carnitine [cytoplasm] + 6Z,9Z-Octadecadienoylcarnitine [mitochondrion] → L-Carnitine [mitochondrion] + 6Z,9Z-Octadecadienoylcarnitine [cytoplasm]
   Genes: Slc22a29

546. HMR 2673
   L-Carnitine [mitochondrion] + 6Z,9Z-Octadecadienoylcarnitine [cytoplasm] → L-Carnitine [cytoplasm] + 6Z,9Z-Octadecadienoylcarnitine [mitochondrion]
   Genes: Slc22a1

547. HMR 2673 (reversible)
   L-Carnitine [cytoplasm] + 6Z,9Z-Octadecadienoylcarnitine [mitochondrion] → L-Carnitine [mitochondrion] + 6Z,9Z-Octadecadienoylcarnitine [cytoplasm]
   Genes: Slc22a1

548. HMR 2673
   L-Carnitine [mitochondrion] + 6Z,9Z-Octadecadienoylcarnitine [cytoplasm] → L-Carnitine [cytoplasm] + 6Z,9Z-Octadecadienoylcarnitine [mitochondrion]
   Genes: Slc25a20

549. HMR 2673 (reversible)
   L-Carnitine [cytoplasm] + 6Z,9Z-Octadecadienoylcarnitine [mitochondrion] → L-Carnitine [mitochondrion] + 6Z,9Z-Octadecadienoylcarnitine [cytoplasm]
   Genes: Slc25a20

550. HMR 2673
   L-Carnitine [mitochondrion] + 6Z,9Z-Octadecadienoylcarnitine [cytoplasm] → L-Carnitine [cytoplasm] + 6Z,9Z-Octadecadienoylcarnitine [mitochondrion]
   Genes: Slc25a29

551. HMR 2673 (reversible)
   L-Carnitine [cytoplasm] + 6Z,9Z-Octadecadienoylcarnitine [mitochondrion] → L-Carnitine [mitochondrion] + 6Z,9Z-Octadecadienoylcarnitine [cytoplasm]
   Genes: Slc25a29

552. HMR 2676 (reversible)
   Nonadecanoylcarnitine [cytoplasm] + L-Carnitine [mitochondrion] → Nonadecanoylcarnitine [mitochondrion] + L-Carnitine [cytoplasm]
   Genes: Slc22a19

553. HMR 2676
   Nonadecanoylcarnitine [mitochondrion] + L-Carnitine [cytoplasm] → Nonadecanoylcarnitine [cytoplasm] + L-Carnitine [mitochondrion]
   Genes: Slc22a19

554. HMR 2676 (reversible)
   Nonadecanoylcarnitine [cytoplasm] + L-Carnitine [mitochondrion] → Nonadecanoylcarnitine [mitochondrion] + L-Carnitine [cytoplasm]
   Genes: Slc22a4

555. HMR 2676
   Nonadecanoylcarnitine [mitochondrion] + L-Carnitine [cytoplasm] → Nonadecanoylcarnitine [cytoplasm] + L-Carnitine [mitochondrion]
   Genes: Slc22a4

556. HMR 2676 (reversible)
   Nonadecanoylcarnitine [cytoplasm] + L-Carnitine [mitochondrion] → Nonadecanoylcarnitine [mitochondrion] + L-Carnitine [cytoplasm]
   Genes: Slc22a30

557. HMR 2676
   Nonadecanoylcarnitine [mitochondrion] + L-Carnitine [cytoplasm] → Nonadecanoylcarnitine [cytoplasm] + L-Carnitine [mitochondrion]
   Genes: Slc22a30

558. HMR 2676 (reversible)
   Nonadecanoylcarnitine [cytoplasm] + L-Carnitine [mitochondrion] → Nonadecanoylcarnitine [mitochondrion] + L-Carnitine [cytoplasm]
   Genes: Slc22a26

559. HMR 2676
   Nonadecanoylcarnitine [mitochondrion] + L-Carnitine [cytoplasm] → Nonadecanoylcarnitine [cytoplasm] + L-Carnitine [mitochondrion]
   Genes: Slc22a26

560. HMR 2676 (reversible)
   Nonadecanoylcarnitine [cytoplasm] + L-Carnitine [mitochondrion] → Nonadecanoylcarnitine [mitochondrion] + L-Carnitine [cytoplasm]
   Genes: Slc22a28

561. HMR 2676
   Nonadecanoylcarnitine [mitochondrion] + L-Carnitine [cytoplasm] → Nonadecanoylcarnitine [cytoplasm] + L-Carnitine [mitochondrion]
   Genes: Slc22a28

562. HMR 2676 (reversible)
   Nonadecanoylcarnitine [cytoplasm] + L-Carnitine [mitochondrion] → Nonadecanoylcarnitine [mitochondrion] + L-Carnitine [cytoplasm]
   Genes: Slc22a27

563. HMR 2676
   Nonadecanoylcarnitine [mitochondrion] + L-Carnitine [cytoplasm] → Nonadecanoylcarnitine [cytoplasm] + L-Carnitine [mitochondrion]
   Genes: Slc22a27

564. HMR 2676 (reversible)
   Nonadecanoylcarnitine [cytoplasm] + L-Carnitine [mitochondrion] → Nonadecanoylcarnitine [mitochondrion] + L-Carnitine [cytoplasm]
   Genes: Slc22a29

565. HMR 2676
   Nonadecanoylcarnitine [mitochondrion] + L-Carnitine [cytoplasm] → Nonadecanoylcarnitine [cytoplasm] + L-Carnitine [mitochondrion]
   Genes: Slc22a29

566. HMR 2676 (reversible)
   Nonadecanoylcarnitine [cytoplasm] + L-Carnitine [mitochondrion] → Nonadecanoylcarnitine [mitochondrion] + L-Carnitine [cytoplasm]
   Genes: Slc22a1

567. HMR 2676
   Nonadecanoylcarnitine [mitochondrion] + L-Carnitine [cytoplasm] → Nonadecanoylcarnitine [cytoplasm] + L-Carnitine [mitochondrion]
   Genes: Slc22a1

568. HMR 2676 (reversible)
   Nonadecanoylcarnitine [cytoplasm] + L-Carnitine [mitochondrion] → Nonadecanoylcarnitine [mitochondrion] + L-Carnitine [cytoplasm]
   Genes: Slc25a20

569. HMR 2676
   Nonadecanoylcarnitine [mitochondrion] + L-Carnitine [cytoplasm] → Nonadecanoylcarnitine [cytoplasm] + L-Carnitine [mitochondrion]
   Genes: Slc25a20

570. HMR 2676 (reversible)
   Nonadecanoylcarnitine [cytoplasm] + L-Carnitine [mitochondrion] → Nonadecanoylcarnitine [mitochondrion] + L-Carnitine [cytoplasm]
   Genes: Slc25a29

571. HMR 2676
   Nonadecanoylcarnitine [mitochondrion] + L-Carnitine [cytoplasm] → Nonadecanoylcarnitine [cytoplasm] + L-Carnitine [mitochondrion]
   Genes: Slc25a29

572. Carnitine O-Acetyltransferase (reversible)
   Nonadecanoyl Coenzyme A + L-Carnitine → Nonadecanoylcarnitine + Coenzyme A  (mitochondrion)
   Genes: Crat

573. Carnitine O-Acetyltransferase
   Nonadecanoylcarnitine + Coenzyme A → Nonadecanoyl Coenzyme A + L-Carnitine  (mitochondrion)
   Genes: Crat

574. Carnitine O-Acetyltransferase (reversible)
   Nonadecanoyl Coenzyme A + L-Carnitine → Nonadecanoylcarnitine + Coenzyme A  (mitochondrion)
   Genes: Cpt2

575. Carnitine O-Acetyltransferase
   Nonadecanoylcarnitine + Coenzyme A → Nonadecanoyl Coenzyme A + L-Carnitine  (mitochondrion)
   Genes: Cpt2

576. HMR 2679 (reversible)
   Eicosanoylcarnitine [cytoplasm] + L-Carnitine [mitochondrion] → Eicosanoylcarnitine [mitochondrion] + L-Carnitine [cytoplasm]
   Genes: Slc22a19

577. HMR 2679
   Eicosanoylcarnitine [mitochondrion] + L-Carnitine [cytoplasm] → Eicosanoylcarnitine [cytoplasm] + L-Carnitine [mitochondrion]
   Genes: Slc22a19

578. HMR 2679 (reversible)
   Eicosanoylcarnitine [cytoplasm] + L-Carnitine [mitochondrion] → Eicosanoylcarnitine [mitochondrion] + L-Carnitine [cytoplasm]
   Genes: Slc22a4

579. HMR 2679
   Eicosanoylcarnitine [mitochondrion] + L-Carnitine [cytoplasm] → Eicosanoylcarnitine [cytoplasm] + L-Carnitine [mitochondrion]
   Genes: Slc22a4

580. HMR 2679 (reversible)
   Eicosanoylcarnitine [cytoplasm] + L-Carnitine [mitochondrion] → Eicosanoylcarnitine [mitochondrion] + L-Carnitine [cytoplasm]
   Genes: Slc22a30

581. HMR 2679
   Eicosanoylcarnitine [mitochondrion] + L-Carnitine [cytoplasm] → Eicosanoylcarnitine [cytoplasm] + L-Carnitine [mitochondrion]
   Genes: Slc22a30

582. HMR 2679 (reversible)
   Eicosanoylcarnitine [cytoplasm] + L-Carnitine [mitochondrion] → Eicosanoylcarnitine [mitochondrion] + L-Carnitine [cytoplasm]
   Genes: Slc22a26

583. HMR 2679
   Eicosanoylcarnitine [mitochondrion] + L-Carnitine [cytoplasm] → Eicosanoylcarnitine [cytoplasm] + L-Carnitine [mitochondrion]
   Genes: Slc22a26

584. HMR 2679 (reversible)
   Eicosanoylcarnitine [cytoplasm] + L-Carnitine [mitochondrion] → Eicosanoylcarnitine [mitochondrion] + L-Carnitine [cytoplasm]
   Genes: Slc22a28

585. HMR 2679
   Eicosanoylcarnitine [mitochondrion] + L-Carnitine [cytoplasm] → Eicosanoylcarnitine [cytoplasm] + L-Carnitine [mitochondrion]
   Genes: Slc22a28

586. HMR 2679 (reversible)
   Eicosanoylcarnitine [cytoplasm] + L-Carnitine [mitochondrion] → Eicosanoylcarnitine [mitochondrion] + L-Carnitine [cytoplasm]
   Genes: Slc22a27

587. HMR 2679
   Eicosanoylcarnitine [mitochondrion] + L-Carnitine [cytoplasm] → Eicosanoylcarnitine [cytoplasm] + L-Carnitine [mitochondrion]
   Genes: Slc22a27

588. HMR 2679 (reversible)
   Eicosanoylcarnitine [cytoplasm] + L-Carnitine [mitochondrion] → Eicosanoylcarnitine [mitochondrion] + L-Carnitine [cytoplasm]
   Genes: Slc22a29

589. HMR 2679
   Eicosanoylcarnitine [mitochondrion] + L-Carnitine [cytoplasm] → Eicosanoylcarnitine [cytoplasm] + L-Carnitine [mitochondrion]
   Genes: Slc22a29

590. HMR 2679 (reversible)
   Eicosanoylcarnitine [cytoplasm] + L-Carnitine [mitochondrion] → Eicosanoylcarnitine [mitochondrion] + L-Carnitine [cytoplasm]
   Genes: Slc22a1

591. HMR 2679
   Eicosanoylcarnitine [mitochondrion] + L-Carnitine [cytoplasm] → Eicosanoylcarnitine [cytoplasm] + L-Carnitine [mitochondrion]
   Genes: Slc22a1

592. HMR 2679 (reversible)
   Eicosanoylcarnitine [cytoplasm] + L-Carnitine [mitochondrion] → Eicosanoylcarnitine [mitochondrion] + L-Carnitine [cytoplasm]
   Genes: Slc25a20

593. HMR 2679
   Eicosanoylcarnitine [mitochondrion] + L-Carnitine [cytoplasm] → Eicosanoylcarnitine [cytoplasm] + L-Carnitine [mitochondrion]
   Genes: Slc25a20

594. HMR 2679 (reversible)
   Eicosanoylcarnitine [cytoplasm] + L-Carnitine [mitochondrion] → Eicosanoylcarnitine [mitochondrion] + L-Carnitine [cytoplasm]
   Genes: Slc25a29

595. HMR 2679
   Eicosanoylcarnitine [mitochondrion] + L-Carnitine [cytoplasm] → Eicosanoylcarnitine [cytoplasm] + L-Carnitine [mitochondrion]
   Genes: Slc25a29

596. HMR 2682 (reversible)
   Eicosenoylcarnitine(7) [cytoplasm] + L-Carnitine [mitochondrion] → Eicosenoylcarnitine(7) [mitochondrion] + L-Carnitine [cytoplasm]
   Genes: Slc22a19

597. HMR 2682
   Eicosenoylcarnitine(7) [mitochondrion] + L-Carnitine [cytoplasm] → Eicosenoylcarnitine(7) [cytoplasm] + L-Carnitine [mitochondrion]
   Genes: Slc22a19

598. HMR 2682 (reversible)
   Eicosenoylcarnitine(7) [cytoplasm] + L-Carnitine [mitochondrion] → Eicosenoylcarnitine(7) [mitochondrion] + L-Carnitine [cytoplasm]
   Genes: Slc22a4

599. HMR 2682
   Eicosenoylcarnitine(7) [mitochondrion] + L-Carnitine [cytoplasm] → Eicosenoylcarnitine(7) [cytoplasm] + L-Carnitine [mitochondrion]
   Genes: Slc22a4

600. HMR 2682 (reversible)
   Eicosenoylcarnitine(7) [cytoplasm] + L-Carnitine [mitochondrion] → Eicosenoylcarnitine(7) [mitochondrion] + L-Carnitine [cytoplasm]
   Genes: Slc22a30

601. HMR 2682
   Eicosenoylcarnitine(7) [mitochondrion] + L-Carnitine [cytoplasm] → Eicosenoylcarnitine(7) [cytoplasm] + L-Carnitine [mitochondrion]
   Genes: Slc22a30

602. HMR 2682 (reversible)
   Eicosenoylcarnitine(7) [cytoplasm] + L-Carnitine [mitochondrion] → Eicosenoylcarnitine(7) [mitochondrion] + L-Carnitine [cytoplasm]
   Genes: Slc22a26

603. HMR 2682
   Eicosenoylcarnitine(7) [mitochondrion] + L-Carnitine [cytoplasm] → Eicosenoylcarnitine(7) [cytoplasm] + L-Carnitine [mitochondrion]
   Genes: Slc22a26

Subsystem: Transport, mitochondrial